Results_151012_ethanol_0.25_iMM904_NADcorrected_1127_FTHFLm_g_m_n_c (tlawrence3/Tasmanian-Devil): genome-scale metabolic model of Saccharomyces cerevisiae S288C
File Results_151012_ethanol_0.25_iMM904_NADcorrected_1127_FTHFLm_g_m_n_c.mat in the GitHub repository tlawrence3/Tasmanian-Devil.
iMM904_NADcorrected_1127_FTHFLm_g_m_n_c

The model has 543 reactions, 495 metabolites and 297 genes. Metabolites by compartment: cytosol 255, extracellular space 106, mitochondrion 103, peroxisome 14, endoplasmic reticulum 8, vacuole 6, nucleus 3.
The model file names no subsystems; reactions are grouped by the subsystem or pathway that their identifiers have in BiGG, VMH, KEGG or MetaCyc, so a group may be only a fragment of its pathway.

Subsystems (reactions, genes):
- Transport, extracellular: 87, 50
- Exchange and demand reactions: 70, 0
- Transport, Mitochondrial: 69, 8
- Nucleotide Salvage Pathway: 29, 15
- Cofactor and Prosthetic Group Biosynthesis: 19, 11
- Transport: 18, 14
- Reactions with no subsystem: 17, 23
- Arginine and proline metabolism: 14, 10
- Citric Acid Cycle: 14, 22
- Tyrosine, Tryptophan, and Phenylalanine Metabolism: 14, 15
- Alternate Carbon Metabolism: 13, 17
- Pyruvate metabolism: 13, 21
- Transport, Peroxisomal: 12, 0
- Complex Alcohol Metabolism: 10, 11
- Transport, Endoplasmic Reticular: 8, 0
- Threonine and Lysine Metabolism: 8, 6
- Pentose phosphate pathway: 8, 12
- Tryptophan metabolism: 7, 7
- Anaplerotic Reactions: 6, 7
- Thiamine metabolism: 6, 1
- Glycolysis / Gluconeogenesis: 6, 8
- Transport, Vacuolar: 6, 0
- Oxidative Phosphorylation: 6, 24
- Ubiquinone Biosynthesis: 5, 0
- Valine, leucine, and isoleucine metabolism: 5, 4
- Transport, Nuclear: 4, 0
- Methionine Metabolism: 4, 3
- Folate Metabolism: 4, 4
- Glutamate metabolism: 4, 2
- Methylglyoxal Metabolism: 4, 4
- Alanine and Aspartate Metabolism: 3, 3
- Fructose and mannose metabolism: 3, 4
- Glycine, serine and threonine metabolism: 3, 5
- Starch and sucrose metabolism: 2, 9
- Quinone Biosynthesis: 2, 0
- Heme Biosynthesis: 2, 0
- Urea cycle/amino group metabolism: 2, 1
- Glycine and Serine Metabolism: 2, 2
- Histidine metabolism: 2, 6
- Butanoate metabolism: 2, 1
- Proline Metabolism: 2, 1
- Propanoate metabolism: 1, 0
- Transport of unknown mechanism: 1, 0
- Other Amino Acid Metabolism: 1, 0
- Lysine metabolism: 1, 0
- Pantothenate and CoA biosynthesis: 1, 1
- Asparagine metabolism: 1, 4
- Purine and Pyrimidine Biosynthesis: 1, 1
- Sterol Metabolism: 1, 0
- Fatty Acid Metabolism: 1, 1
- Carnitine shuttle: 1, 2
- Fatty acid biosynthesis: 1, 0
- Methane metabolism: 1, 3
- Glycerophospholipid metabolism: 1, 1
- Glycerolipid metabolism: 1, 1
- Galactose metabolism: 1, 2
- Terpenoid backbone biosynthesis: 1, 0
- GlycolysisGluconeogenesis: 1, 1
- Glutathione metabolism: 1, 5
- --: 1, 0
- NAD Biosynthesis: 1, 0
- Purine metabolism: 1, 1
- Phospholipid Biosynthesis: 1, 0
- TCA cycle: 1, 2
- Aromatic Compounds Degradation, Phenylacetyl CoA Catabolom: 1, 4
- D-Alanine metabolism: 1, 0
- Methionine and cysteine metabolism: 1, 0
- Cofactor and Prosthetic Group Metabolism: 1, 3
- Pentose and glucuronate interconversions: 1, 1